2702.483 (emmamglass/bacterialvaginosis_interactions): Propanoate metabolism
Organism: Gardnerella vaginalis
4 reactions and 4 genes.
The model file names no subsystems; reactions are grouped by the subsystem or pathway that their identifiers have in BiGG, VMH, KEGG or MetaCyc, so a group may be only a fragment of its pathway.
Gene identifiers with a prefix, such as gva:HMPREF0424_0663, appear to be sequence matches in KEGG and can belong to other species.

reaction | equation | compartment | EC | gene rule | PMID
2-Hydroxybutyrate:NAD+ oxidoreductase | 2-Hydroxybutyrate + NAD ⇌ 2-Oxobutyrate + NADH + H+ | cytosol | 1.1.1.27 | gva:HMPREF0424_0663 or gvg:HMPREF0421_20527 | -
2-Oxobutanoate formate lyase | CoA + 2-Oxobutyrate ⇌ Propionyl-CoA + Formate | cytosol | 2.3.1.-, 2.3.1.54 | gvg:HMPREF0421_20633 | -
Propane-1,2-diol:NAD+ oxidoreductase | 1,2-Propanediol + NAD ⇌ NADH + H+ + L-Lactaldehyde | cytosol | 1.1.1.77 | gvh:HMPREF9231_0868 | -
Malonyl-Coa:Pyruvate Carboxytransferase | Pyruvate + Malonyl-CoA ⇌ Acetyl-CoA + Oxaloacetate | cytosol | 2.1.3.1 | - | -